Fluorobenzoate degradation in Escherichia coli 180050
Subsystem of AGORA2 Escherichia coli 180050, a genome-scale metabolic model of Escherichia coli 180050, version 2.01. It holds 3 reactions and 1 gene.

1. 3-fluorocyclohexadiene-cis,cis-1,2-diol-1-carboxylate:NAD+oxidoreductase (decarboxylating) (3FCHDCOR)
   3-Fluorocyclohexadiene-cis,cis-1,2-diol-1-carboxylate + Nicotinamide adenine dinucleotide → 3-Fluorocatechol + Carbon dioxide + Nicotinamide adenine dinucleotide - reduced  (cytosol)
   Genes: WP_000347651.1

2. 4-fluorocyclohexadiene-cis,cis-1,2-diol-1-carboxylate:NAD+oxidoreductase (decarboxylating) (4FCHDCOR)
   4-Fluorocyclohexadiene-cis,cis-1,2-diol-1-carboxylate + Nicotinamide adenine dinucleotide ⇌ 4-Fluorocatechol + Carbon dioxide + Nicotinamide adenine dinucleotide - reduced  (cytosol)
   Genes: WP_000347651.1

3. 5-Fluorocyclohexadiene-cis,cis-1,2-diol-1-carboxylate:NAD+oxidoreductase (decarboxylating) (5FCHDCOR)
   5-Fluorocyclohexadiene-cis,cis-1,2-diol-1-carboxylate + Nicotinamide adenine dinucleotide ⇌ 4-Fluorocatechol + Carbon dioxide + Nicotinamide adenine dinucleotide - reduced  (cytosol)
   Genes: WP_000347651.1